Cardiolipin Biosynthesis CL(a-13:0/i-14:0/a-17:0/i-21:0) (SMP0045967, PW046873)

Organism: Homo sapiens
Category: Disease

Summary
Cardiolipin (CL) is an important component of the inner mitochondrial membrane where it constitutes about 20% of the total lipid composition. It is essential for the optimal function of numerous enzymes that are involved in mitochondrial energy metabolism. (Wikipedia) Cardiolipin biosynthesis occurs mainly in the mitochondria, but there also exists an alternative synthesis route for CDP-diacylglycerol that takes place in the endoplasmic reticulum. This second route may supplement this pathway. All membrane-localized enzymes are coloured dark green in the image. First, dihydroxyacetone phosphate (or glycerone phosphate) from glycolysis is used by the cytosolic enzyme glycerol-3-phosphate dehydrogenase [NAD(+)] to synthesize sn-glycerol 3-phosphate. Second, the mitochondrial outer membrane enzyme glycerol-3-phosphate acyltransferase esterifies an acyl-group to the sn-1 position of sn-glycerol 3-phosphate to form 1-acyl-sn-glycerol 3-phosphate (lysophosphatidic acid or LPA). Third, the enzyme 1-acyl-sn-glycerol-3-phosphate acyltransferase converts LPA into phosphatidic acid (PA or 1,2-diacyl-sn-glycerol 3-phosphate) by esterifying an acyl-group to the sn-2 position of the glycerol backbone. PA is then transferred to the inner mitochondrial membrane to continue cardiolipin synthesis. Fourth, magnesium-dependent phosphatidate cytidylyltransferase catalyzes the conversion of PA into CDP-diacylglycerol. Fifth, CDP-diacylglycerol--glycerol-3-phosphate 3-phosphatidyltransferase synthesizes phosphatidylglycerophosphate (PGP). Sixth, phosphatidylglycerophosphatase and protein-tyrosine phosphatase dephosphorylates PGP to form phosphatidylglycerol (PG). Last, cardiolipin synthase catalyzes the synthesis of cardiolipin by transferring a phosphatidyl group from a second CDP-diacylglycerol to PG. It requires a divalent metal cation cofactor. Newly synthesized cardiolipins undergo remodeling, a process carried out by the enzyme tafazzin. A mutated tafazzin gene disrupts this post-synthetic remodeling and causes Barth syndrome (BTHS), an X-linked human disease (PMID: 16973164). BTHS patients seem to lack acyl specificity and consequently, many potential cardiolipin species can exist (PMID: 16226238).

Steps
1. NADH + Dihydroxyacetone phosphate + Hydrogen Ion => NAD + Glycerol 3-phosphate; catalyst: Glycerol-3-phosphate dehydrogenase [NAD(+)], cytoplasmic (GPD1)
2. Anteisotridecanoyl-CoA + Glycerol 3-phosphate => Coenzyme A + LPA(a-13:0/0:0); catalyst: Glycerol-3-phosphate acyltransferase 1, mitochondrial (GPAM)
3. LPA(a-13:0/0:0) + Isotetradecanoyl-CoA => Coenzyme A + PA(a-13:0/i-14:0); catalyst: 1-acyl-sn-glycerol-3-phosphate acyltransferase epsilon (AGPAT5)
4. Cytidine triphosphate + PA(a-13:0/i-14:0) => CDP-DG(a-13:0/i-14:0) + Pyrophosphate; catalyst: Phosphatidate cytidylyltransferase 2 (CDS2); EC 2.7.7.41
5. CDP-DG(a-13:0/i-14:0) + Glycerol 3-phosphate => Cytidine monophosphate + PGP(a-13:0/i-14:0); catalyst: CDP-diacylglycerol--glycerol-3-phosphate 3-phosphatidyltransferase, mitochondrial (PGS1); EC 2.7.8.5
6. Water + PGP(a-13:0/i-14:0) => PG(a-13:0/i-14:0) + Phosphate; catalyst: Phosphatidylglycerophosphatase and protein-tyrosine phosphatase 1 (PTPMT1)
7. CDP-DG(a-17:0/i-21:0) + PG(a-13:0/i-14:0) => Cytidine monophosphate + CL(a-13:0/i-14:0/a-17:0/i-21:0); catalyst: Cardiolipin synthase (CRLS1)

Linked pathways
Glycolysis via Dihydroxyacetone phosphate

Proteins
Phosphatidate cytidylyltransferase 2 (CDS2, O95674); Cardiolipin synthase (CRLS1, Q9UJA2); CDP-diacylglycerol--glycerol-3-phosphate 3-phosphatidyltransferase, mitochondrial (PGS1, Q32NB8); Glycerol-3-phosphate acyltransferase 1, mitochondrial (GPAM, Q9HCL2); Glycerol-3-phosphate dehydrogenase [NAD(+)], cytoplasmic (GPD1, P21695); Phosphatidylglycerophosphatase and protein-tyrosine phosphatase 1 (PTPMT1, Q8WUK0); 1-acyl-sn-glycerol-3-phosphate acyltransferase epsilon (AGPAT5, Q9NUQ2)

Metabolites
Anteisotridecanoyl-CoA; CDP-DG(a-13:0/i-14:0); CDP-DG(a-17:0/i-21:0); CL(a-13:0/i-14:0/a-17:0/i-21:0); Coenzyme A; Cytidine monophosphate; Cytidine triphosphate; Dihydroxyacetone phosphate; Glycerol 3-phosphate; Hydrogen Ion; Isotetradecanoyl-CoA; LPA(a-13:0/0:0); NAD; NADH; PA(a-13:0/i-14:0); PG(a-13:0/i-14:0); PGP(a-13:0/i-14:0); Phosphate; Pyrophosphate; Water

References
PMID 16678169, PMID 21173190, PMID 22409430, PMID 18238778, PMID 16460752, PMID 24549054, PMID 7772607, PMID 14702039, PMID 17974005